One subsystem of Alcanivorax-pacificus (paromita98/RECONSTRUCTION-OF-GENOME-SCALE-METABOLIC-MODEL), a genome-scale metabolic model of Isoalcanivorax pacificus: 7 reactions and 3 genes.

- ATP + FMN <-> PPi + FAD in the cytosol. ATP:FMN adenylyltransferase (EC 2.7.7.2), no gene assigned.
- H2O + H+ + 2,5-Diamino-6-(5'-phosphoribosylamino)-4-pyrimidineone -> NH3 + 5-Amino-6--5-phosphoribosylaminouracil in the cytosol. 2,5-Diamino-6-hydroxy-4-(5-phosphoribosylamino)-pyrimidine 2-aminohydrolase (EC 3.5.4.26), encoded by NZ_CP004387_1_3506559_3505501.
- D-Ribulose5-phosphate -> H+ + Formate + 3-4-dihydroxy-2-butanone4-phosphate in the cytosol. D-ribulose 5-phosphate formate-lyase (L-3,4-dihydroxybutan-2-one 4-phosphate-forming) (EC 4.1.99.12), encoded by NZ_CP004387_1_3504758_3503670.
- 4--1-D-Ribitylamino-5-aminouracil + 3-4-dihydroxy-2-butanone4-phosphate <-> 2 H2O + Phosphate + H+ + 6-7-Dimethyl-8--1-D-ribityllumazine in the cytosol. 5-amino-6-(D-ribitylamino)uracil butanedionetransferase (EC 2.5.1.78), encoded by NZ_CP004387_1_3499142_3498684.
- H+ + 2 6-7-Dimethyl-8--1-D-ribityllumazine -> Riboflavin + 4--1-D-Ribitylamino-5-aminouracil in the cytosol. 6,7-Dimethyl-8-(1-D-ribityl)lumazine:6,7-dimethyl-8-(1-D-ribityl)lumazine 2,3-butanediyltransferase (EC 2.5.1.9), no gene assigned.
- H2O + H+ + 2,5-diamino-6-ribitylamino-4(3H)-pyrimidinone 5'-phosphate -> NH3 + 5-Amino-6--5-phosphoribitylaminouracil in the cytosol. 2,5-diamino-6-ribitylamino-4(3H)-pyrimidinone 5'-phosphate deaminase (EC 3.5.4.26), encoded by NZ_CP004387_1_3506559_3505501.
- H2O + 5-Amino-6--5-phosphoribitylaminouracil -> Phosphate + 4--1-D-Ribitylamino-5-aminouracil in the cytosol. pyrimidine phosphatase (EC 3.1.3.104), no gene assigned.

Subsystem: flavin biosynthesis II (archaea)